One subsystem of AGORA 1.03 Slackia exigua ATCC 700122, a genome-scale metabolic model of Slackia exigua ATCC 700122: 4 reactions and 5 genes.

1. Formate Dehydrogenase, EC 1.2.1.2
   Formate + NAD+ -> CO2 + NADH  (cytosol)
   Genes: g.2778.peg.1774

2. Glycerate Kinase, EC 2.7.1.165, 2.7.1.31
   ATP + D-glycerate -> D-Glycerate 2-phosphate + ADP + H+  (cytosol)
   Genes: g.2778.peg.198

3. Phosphoglycolate Phosphatase, EC 3.1.3.18
   2-phosphonatoglycolate(3-) + H2O -> glycolate + phosphate  (cytosol)
   Genes: g.2778.peg.541

4. L(+)-tartrate dehydratase, EC 4.2.1.32
   L-tartrate -> H2O + Oxaloacetate  (cytosol)
   Genes: g.2778.peg.150 or g.2778.peg.442

Genes: g.2778.peg.1774, g.2778.peg.198, g.2778.peg.541, g.2778.peg.150, g.2778.peg.442

Subsystem: Glyoxylate and dicarboxylate metabolism